Taurine and hypotaurine metabolism in Lacticaseibacillus casei 32G
Subsystem of Lactobacillus casei 32G (Tjmoutinho/Lactobacillus), a genome-scale metabolic model of Lacticaseibacillus casei 32G. It holds 3 reactions and 5 genes.
The model file names no subsystems; reactions are grouped by the subsystem or pathway that their identifiers have in BiGG, VMH, KEGG or MetaCyc, so a group may be only a fragment of its pathway.

reaction | equation | compartment | EC | gene rule | PMID
ATP:acetate phosphotransferase | ATP + Acetate ⇌ ADP + Acetylphosphate | cytosol | 2.7.2.1, 2.7.2.15 | 1051652_._3_._peg_._187 or 1051652_._3_._peg_._2380 | -
acetyl-CoA:phosphate acetyltransferase | Phosphate + Acetyl-CoA ⇌ CoA + Acetylphosphate | cytosol | 2.3.1.8 | 1051652_._3_._peg_._1088 | -
L-arginine:taurine amidinotransferase | L-Arginine + Taurine ⇌ Ornithine + Taurocyamine | cytosol | 2.1.4.1 | 1051652_._3_._peg_._2927 or 1051652_._3_._peg_._478 | -